Methylococcus_capsulatus_Bath-GEM_v1.0 (xinlia/BuildGEM): Transport
Organism: Methylococcus capsulatus str. Bath
32 reactions and 49 genes.
The model file names no subsystems; reactions are grouped by the subsystem or pathway that their identifiers have in BiGG, VMH, KEGG or MetaCyc, so a group may be only a fragment of its pathway.

reaction | equation | compartment | EC | gene rule | PMID
Arabinose modified core oligosaccharide lipid A transport via ABC system (periplasm to extracellular) | 4-Amino-4-deoxy-L-arabinose modified core oligosaccharide lipid A [periplasm] + ATP [cytosol] + H2O [cytosol] → 4-Amino-4-deoxy-L-arabinose modified core oligosaccharide lipid A [extracellular] + ADP [cytosol] + H(+) [cytosol] + phosphate [cytosol] | several | - | - | -
L-aspartate(1-) transport via diffusion (extracellular to periplasm) | L-aspartate(1-) [extracellular] ⇌ L-aspartate(1-) [periplasm] | several | - | - | -
ATP synthase F0 - H+ - complex V | ADP [cytosol] + 4 H(+) [periplasm] + phosphate [cytosol] → ATP [cytosol] + H2O [cytosol] + 3 H(+) [cytosol] | several | - | (MCA_RS00025 and atpB and atpE and MCA_RS00040 and MCA_RS00045 and atpA and atpG and atpD and MCA_RS00065) or (MCA_RS13210 and atpE and MCA_RS13220 and MCA_RS13245 and MCA_RS13250 and atpD and MCA_RS14820) | -
Diffusion CH4 between Periplasm and Cytosol | methane [periplasm] ⇌ methane [cytosol] | several | - | - | -
Cold lipid A transport via ABC system (periplasm to extracellular) | ATP [cytosol] + H2O [cytosol] + Cold adapted KDO(2)-lipid (A) [periplasm] → ADP [cytosol] + H(+) [cytosol] + Cold adapted KDO(2)-lipid (A) [extracellular] + phosphate [cytosol] | several | - | - | -
Chloride transport via Bestrophin channel | Cl(-) [periplasm] → Cl(-) [cytosol] | several | - | MCA_RS13190 or MCA_RS14990 | - Closed in the default model.
Core oligosaccharide lipid A transport via ABC system (periplasm) | ATP [cytosol] + Core oligosaccharide lipid A [cytosol] + H2O [cytosol] → ADP [cytosol] + Core oligosaccharide lipid A [periplasm] + H(+) [cytosol] + phosphate [cytosol] | several | - | - | -
Core oligosaccharide lipid A transport via ABC system (periplasm to extracellular) | ATP [cytosol] + Core oligosaccharide lipid A [periplasm] + H2O [cytosol] → ADP [cytosol] + Core oligosaccharide lipid A [extracellular] + H(+) [cytosol] + phosphate [cytosol] | several | - | - | -
Enterobacterial common antigen (x4) core oligosaccharide lipid A transport via ABC system (periplasm to extracellular) | ATP [cytosol] + (enterobacterial common antigen)x4 core oligosaccharide lipid A [periplasm] + H2O [cytosol] → ADP [cytosol] + (enterobacterial common antigen)x4 core oligosaccharide lipid A [extracellular] + H(+) [cytosol] + phosphate [cytosol] | several | - | - | -
Phosphoethanolamine lipid A transport via ABC system (periplasm to extracellular) | ATP [cytosol] + Phosphoethanolamine KDO(2)-lipid (A) [periplasm] + H2O [cytosol] → ADP [cytosol] + Phosphoethanolamine KDO(2)-lipid (A) [extracellular] + H(+) [cytosol] + phosphate [cytosol] | several | - | - | -
dye-linked formaldehyde dehydrogenase | formaldehyde [cytosol] + H2O [cytosol] + Ubiquinone-8 [inner membrane] → formate [cytosol] + H(+) [cytosol] + Ubiquinol-8 [inner membrane] | several | - | MCA_RS10545 | -
Folate transport in via symport (periplasm) | folate [periplasm] + H(+) [periplasm] → folate [cytosol] + H(+) [cytosol] | several | - | MCA_RS07410 | -
Glycerol transport via symport | Glycerol [periplasm] + H(+) [periplasm] ⇌ Glycerol [cytosol] + H(+) [cytosol] | several | - | MCA_RS03050 or MCA_RS05730 or MCA_RS15075 | -
hydroxylamine transport via diffusion (extracellular to periplasm) | hydroxylamine [extracellular] ⇌ hydroxylamine [periplasm] | several | - | - | -
Diffusion Hydroxylamine between Periplasm and Cytosol | hydroxylamine [periplasm] ⇌ hydroxylamine [cytosol] | several | - | - | -
(S)-malate transport via diffusion (extracellular to periplasm) | (S)-malate [extracellular] ⇌ (S)-malate [periplasm] | several | - | - | -
type-2 nadh:quinone oxidoreductase (non-electrogenic) | H(+) [cytosol] + NADH(2-) [cytosol] + Ubiquinone-8 [inner membrane] → NAD(+) [cytosol] + Ubiquinol-8 [inner membrane] | several | - | MCA_RS09405 | -
Diffusion Hydroxylamine between Periplasm and Cytosol | nitrite [periplasm] ⇌ nitrite [cytosol] | several | - | - | -
Nitrite reductase (cytochrome; ammonia-forming) | 6 ferrocytochrome c [periplasm] + 8 H(+) [cytosol] + nitrite [cytosol] → 6 ferricytochrome c [periplasm] + 2 H2O [cytosol] + Ammonium [cytosol] | several | - | MCA_RS10080 | - Closed in the default model.
Ubiquinol-cytochrome c oxidoreductase Complex III | 2 ferricytochrome c [periplasm] + 2 H(+) [cytosol] + Ubiquinol-8 [inner membrane] → 2 ferrocytochrome c [periplasm] + 4 H(+) [periplasm] + Ubiquinone-8 [inner membrane] | several | - | MCA_RS09600 and MCA_RS09605 and petA and MCA_RS11795 | -
cytochrome aa3 terminal oxidase - Complex IV | 4 ferrocytochrome c [periplasm] + 8 H(+) [cytosol] + dioxygen [cytosol] → 4 ferricytochrome c [periplasm] + 2 H2O [cytosol] + 4 H(+) [periplasm] | several | - | ((coxB and ctaD) or (MCA_RS11755 and MCA_RS11760)) and MCA_RS04340 and MCA_RS04345 | -
cytochrome cbd terminal oxidase - Complex IV | 4 ferrocytochrome c [periplasm] + 8 H(+) [cytosol] + dioxygen [cytosol] → 4 ferricytochrome c [periplasm] + 2 H2O [cytosol] + 4 H(+) [periplasm] | several | - | MCA_RS05835 and MCA_RS05840 and MCA_RS05845 | -
Nitrite reductase (cytochrome; NO-forming) | ferrocytochrome c [periplasm] + 2 H(+) [cytosol] + nitrite [cytosol] → ferricytochrome c [periplasm] + H2O [cytosol] + nitric oxide [cytosol] | several | - | MCA_RS10080 | - Closed in the default model.
O16 antigen (x4) core oligosaccharide lipid A transport via ABC system (periplasm to extracellular) | ATP [cytosol] + H2O [cytosol] + (O16 antigen)x4 core oligosaccharide lipid A [periplasm] → ADP [cytosol] + H(+) [cytosol] + (O16 antigen)x4 core oligosaccharide lipid A [extracellular] + phosphate [cytosol] | several | - | - | -
particulate ammonia monooxygenase | Ammonium [periplasm] + dioxygen [periplasm] + Ubiquinol-8 [inner membrane] → H2O [periplasm] + H(+) [periplasm] + hydroxylamine [periplasm] + Ubiquinone-8 [inner membrane] | several | - | ((amoB and amoA and amoC) or (amoB and amoA and amoC)) and amoC | -
particulate Methane Monooxygenase | methane [periplasm] + dioxygen [periplasm] + Ubiquinol-8 [inner membrane] → H2O [periplasm] + methanol [periplasm] + Ubiquinone-8 [inner membrane] | several | - | ((amoB and amoA and amoC) or (amoB and amoA and amoC)) and amoC | - Closed in the default model.
Proton-translocating pyrophosphatase | H2O [cytosol] + H(+) [cytosol] + diphosphate(3-) [cytosol] → 2 H(+) [periplasm] + 2 phosphate [cytosol] | several | - | MCA_RS06175 or MCA_RS05850 | -
L-serine transport via diffusion (extracellular to periplasm) | L-serine [extracellular] ⇌ L-serine [periplasm] | several | - | - | -
Serine/Threonine exchanger SteT (periplasm) | L-serine [cytosol] + L-threonine zwitterion [periplasm] ⇌ L-serine [periplasm] + L-threonine zwitterion [cytosol] | several | - | MCA_RS03545 or MCA_RS13855 | -
L-threonine zwitterion transport via diffusion (extracellular to periplasm) | L-threonine zwitterion [extracellular] ⇌ L-threonine zwitterion [periplasm] | several | - | - | -
ATP synthase F0 - Na+ - complex V | ADP [cytosol] + H(+) [cytosol] + 3 Na(+) [periplasm] + phosphate [cytosol] → ATP [cytosol] + H2O [cytosol] + 3 Na(+) [cytosol] | several | - | (MCA_RS00025 and atpB and atpE and MCA_RS00040 and MCA_RS00045 and atpA and atpG and atpD and MCA_RS00065) or (MCA_RS13210 and atpE and MCA_RS13220 and MCA_RS13245 and MCA_RS13250 and atpD and MCA_RS14820) | -
Na(+)-translocating NADH-quinone - NQR | H(+) [cytosol] + 2 Na(+) [cytosol] + NADH(2-) [cytosol] + Ubiquinone-8 [inner membrane] → 2 Na(+) [periplasm] + NAD(+) [cytosol] + Ubiquinol-8 [inner membrane] | several | - | MCA_RS11710 and MCA_RS11705 and MCA_RS11700 and MCA_RS11695 and nqrE and nqrF | -